One subsystem of AGORA2 Streptococcus pneumoniae GA41688, a genome-scale metabolic model of Streptococcus pneumoniae GA41688, version 2.01: 7 reactions and 6 genes.

1. 5aizc decarboxylase, EC 4.1.1.21
   5-amino-1-(5-phospho-D-ribosyl)imidazole-4-carboxylate + H+ => 5-amino-1-(5-phospho-D-ribosyl)imidazole + CO2  (cytosol)
   Genes: (SPAR74_RS03670 and SPAR74_RS03675) or SPAR74_RS03675 or SPAR74_RS03670
   MetaNetX MNXR81638

2. Purine-Nucleoside Phosphorylase (Deoxyadenosine), EC 2.4.2.1
   2-deoxyadenosine + phosphate <=> 2-Deoxy-D-ribose 1-phosphate + Adenine  (cytosol)
   Genes: SPAR74_RS07485 or SPAR74_RS07505
   Rhea 27745; KEGG R02557; MetaNetX MNXR103344

3. Purine-Nucleoside Phosphorylase (Deoxyguanosine), EC 2.4.2.1, 2.4.2.4
   Deoxyguanosine + phosphate <=> 2-Deoxy-D-ribose 1-phosphate + Guanine  (cytosol)
   Genes: SPAR74_RS07505 or SPAR74_RS07485
   Rhea 27741; KEGG R01969; MetaNetX MNXR103346

4. Purine-Nucleoside Phosphorylase (Deoxyinosine), EC 2.4.2.1, 2.4.2.4
   Deoxyinosine + phosphate <=> 2-Deoxy-D-ribose 1-phosphate + Hypoxanthine  (cytosol)
   Genes: SPAR74_RS07505 or SPAR74_RS07485
   Rhea 27753; KEGG R02748; MetaNetX MNXR103348

5. Purine-Nucleoside Phosphorylase (Inosine), EC 2.4.2.1, 2.4.2.15
   Inosine + phosphate <=> Hypoxanthine + alpha-D-Ribose 1-phosphate  (cytosol)
   Genes: SPAR74_RS07485 or SPAR74_RS07505
   Rhea 27649; KEGG R01863; MetaNetX MNXR103347

6. Purine-Nucleoside Phosphorylase (Guanosine), EC 2.4.2.1, 2.4.2.15
   Guanosine + phosphate <=> Guanine + alpha-D-Ribose 1-phosphate  (cytosol)
   Genes: SPAR74_RS07485 or SPAR74_RS07505
   Rhea 13236; KEGG R02147; MetaNetX MNXR103345

7. xanthine phosphoribosyltransferase, EC 2.4.2.22, 2.4.2.8
   5-Phospho-alpha-D-ribose 1-diphosphate + Xanthine => Diphosphate + Xanthosine 5-phosphate  (cytosol)
   Genes: SPAR74_RS14240 or SPAR74_RS12025
   KEGG R02142; MetaNetX MNXR105243

Genes: SPAR74_RS03670, SPAR74_RS03675, SPAR74_RS07485, SPAR74_RS07505, SPAR74_RS14240, SPAR74_RS12025

Subsystem: Purine catabolism